Fatty acid elongation in Lactobacillus amylovorus (strain GRL 1112)
Subsystem of Path2Models BMID000000141700, a genome-scale metabolic model of Lactobacillus amylovorus (strain GRL 1112). It holds 2 reactions and 1 gene.
The model assigns no subsystems; reactions are grouped by the KEGG pathway of their KEGG reaction, so a group may be only a fragment of its pathway. Arrows are two-way because the pipeline did not curate directions.

- CoA + 3-oxohexanoyl-CoA <-> acetyl-CoA(4-) + butanoyl-CoA in the intracellular. butanoyl-CoA:acetyl-CoA C-butanoyltransferase (EC 2.3.1.155, 2.3.1.16, 2.3.1.9), encoded by LA2_03240.
- H2O + palmitoyl-CoA <-> H(+) + palmitate + CoA in the intracellular. Palmitoyl-CoA hydrolase (EC 3.1.2.2, 3.1.2.22), no gene assigned.